L-aspartate degradation II (aerobic) in an organism or community that the file does not name
Subsystem of GCA_001314995.1 (dienerlab/2026_strain_course), a genome-scale metabolic model of an organism or community that the file does not name. It holds 4 reactions and 5 genes.

1. L-Glutamate:ammonia ligase (ADP-forming) (rxn00187_c0), EC 6.3.1.2
   ATP + L-Glutamate + NH3 → H+ + ADP + Phosphate + L-Glutamine  (cytosol)
   Genes: CP012938_1_1185 or CP012938_1_4505
   KEGG R00253; MetaNetX MNXR100024

2. L-Aspartate ammonia-lyase (rxn00347_c0), EC 4.3.1.1
   L-Aspartate → NH3 + Fumarate  (cytosol)
   Genes: CP012938_1_1389 or CP012938_1_2343 or CP012938_1_2768
   KEGG R00490; MetaNetX MNXR96099

3. glutamine synthetase, putative (rxn31278_c0), EC 6.3.1.2
   ATP + NH3 + Undecaprenyl-diphospho-N-acetylmuramoyl-(N-acetylglucosamine)-L-alanyl-D-glutamyl-L-lysyl-D-alanyl-D-alanine → H+ + ADP + Phosphate + Undecaprenyl-diphospho-N-acetylmuramoyl-(N-acetylglucosamine)-L-alanyl-D-glutaminyl-L-lysyl-D-alanyl-D-alanine  (cytosol)
   Genes: CP012938_1_1185 or CP012938_1_4505

4. glutamine synthetase, putative (rxn31279_c0), EC 6.3.1.2
   ATP + NH3 + Undecaprenyl-diphospho-N-acetylmuramoyl--N-acetylglucosamine-L-ala-D-glu-meso-2-6-diaminopimeloyl-D-ala-D-ala → H+ + ADP + Phosphate + Undecaprenyl-diphospho-N-acetylmuramoyl-(N-acetylglucosamine)-L-alanyl-D-glutaminyl-meso-2,6-diaminopimeloyl-D-alanyl-D-alanine  (cytosol)
   Genes: CP012938_1_1185 or CP012938_1_4505

Genes: CP012938_1_1185, CP012938_1_4505, CP012938_1_1389, CP012938_1_2343, CP012938_1_2768